One subsystem of SRR9275034.asm1 (Gibbons-Lab/2021_microbiome_course_data), a genome-scale metabolic model of an organism or community that the file does not name: 14 reactions and 15 genes.
The model file names no subsystems; reactions are grouped by the subsystem or pathway that their identifiers have in BiGG, VMH, KEGG or MetaCyc, so a group may be only a fragment of its pathway.

1. ATP synthase (four protons for one ATP) (periplasm), EC 3.6.3.14
   ADP [cytosol] + 4 H+ [periplasm] + Phosphate [cytosol] <-> ATP [cytosol] + H2O [cytosol] + 3 H+ [cytosol]
   Genes: (k141_45_69 and k141_45_70) or (k141_45_69 and k141_45_71) or (k141_45_69 and k141_45_70 and k141_45_71)

2. Calcium transport via ABC system, EC 3.6.3.8
   ATP [cytosol] + Calcium [extracellular space] + H2O [cytosol] -> ADP [cytosol] + Calcium [cytosol] + H+ [cytosol] + Phosphate [cytosol]
   Genes: k141_3_15

3. NADH dehydrogenase (ubiquinone-8 )
   H+ + NADH + Ubiquinone-8 -> NAD+ + Ubiquinol-8  (cytosol)
   Genes: k141_21_18

4. NADPH Quinone Reductase (Ubiquinone-8)
   H+ + NADPH + Ubiquinone-8 -> NADP+ + Ubiquinol-8  (cytosol)
   Genes: k141_21_18

5. NADPH Quinone Reductase (Menaquinone-8)
   H+ + Menaquinone 8 + NADPH -> Menaquinol 8 + NADP+  (cytosol)
   Genes: k141_43_100

6. NAD transhydrogenase, EC 1.6.1.1, 1.6.1.2, 1.6.1.3
   NAD+ + NADPH -> NADH + NADP+  (cytosol)
   Genes: k141_43_73 or (k141_43_73 and k141_43_75) or (k141_43_73 and k141_43_74 and k141_43_75)

7. Nitrite Reductase (NADH), EC 1.7.1.15, 1.7.1.4
   5 H+ + 3 NADH + Nitrite -> 2 H2O + 3 NAD+ + Ammonium  (cytosol)

8. Polyphosphate kinase
   ATP + Phosphate -> ADP + Diphosphate  (cytosol)
   Genes: k141_0_233 or k141_49_44

9. Polyphosphate kinase
   ATP + Diphosphate -> ADP + Inorganic triphosphate  (cytosol)
   Genes: k141_0_233 or k141_49_44

10. Succinate dehyrdogenase
   FADH2 + Ubiquinone-8 -> FAD + Ubiquinol-8  (cytosol)
   Genes: k141_49_34 and k141_49_35

11. Succinate dehydrogenase (irreversible)
   Ubiquinone-8 + Succinate -> Fumarate + Ubiquinol-8  (cytosol)
   Genes: k141_49_34 or (k141_49_34 and k141_49_35)

12. Tetrathionate Dehydrogenase ubiquinone 8  periplasm
   Ubiquinol-8 [cytosol] + Tetrathionate [periplasm] -> 2 H+ [periplasm] + Ubiquinone-8 [cytosol] + 2 Thiosulfate [periplasm]

13. NAD(P) transhydrogenase (periplasm), EC 1.6.1.1
   2 H+ [periplasm] + NADH [cytosol] + NADP+ [cytosol] -> 2 H+ [cytosol] + NAD+ [cytosol] + NADPH [cytosol]
   Genes: k141_43_73 and k141_43_75

14. Thioredoxin reductase (NADPH), EC 1.6.4.5, 1.8.1.9
   H+ + NADPH + Oxidized thioredoxin -> NADP+ + Reduced thioredoxin  (cytosol)
   Genes: k141_0_82 or k141_42_13 or (k141_0_82 and k141_42_13)

Genes: k141_45_69, k141_45_70, k141_45_71, k141_3_15, k141_21_18, k141_43_100, k141_43_73, k141_43_75, k141_43_74, k141_0_233, k141_49_44, k141_49_34, k141_49_35, k141_0_82, k141_42_13

Subsystem: Oxidative Phosphorylation